Organism: Acidaminococcus intestini RyC-MR95
Category: Metabolite Pathway / Metabolic
Propagated by homology from SMP0000914

## Description
The synthesis of amino sugars and nucleotide sugars starts with the phosphorylation of N-Acetylmuramic acid (MurNac) through its transport from the periplasmic space to the cytoplasm. Once in the cytoplasm, MurNac and water undergo a reversible reaction catalyzed by N-acetylmuramic acid 6-phosphate etherase, producing a D-lactic acid and N-Acetyl-D-Glucosamine 6-phosphate. This latter compound can also be introduced into the cytoplasm through a phosphorylating PTS permase in the inner membrane that allows for the transport of N-Acetyl-D-glucosamine from the periplasmic space. N-Acetyl-D-Glucosamine 6-phosphate can also be obtained from chitin dependent reactions. Chitin is hydrated through a bifunctional chitinase to produce chitobiose. This in turn gets hydrated by a beta-hexosaminidase to produce N-acetyl-D-glucosamine. The latter undergoes an atp dependent phosphorylation leading to the production of N-Acetyl-D-Glucosamine 6-phosphate. N-Acetyl-D-Glucosamine 6-phosphate is then be deacetylated in order to produce Glucosamine 6-phosphate through a N-acetylglucosamine-6-phosphate deacetylase. This compound can either be isomerized or deaminated into Beta-D-fructofuranose 6-phosphate through a glucosamine-fructose-6-phosphate aminotransferase and a glucosamine-6-phosphate deaminase respectively. Glucosamine 6-phosphate undergoes a reversible reaction to glucosamine 1 phosphate through a phosphoglucosamine mutase. This compound is then acetylated through a bifunctional protein glmU to produce a N-Acetyl glucosamine 1-phosphate. N-Acetyl glucosamine 1-phosphate enters the nucleotide sugar synthesis by reacting with UTP and hydrogen ion through a bifunctional protein glmU releasing pyrophosphate and a Uridine diphosphate-N-acetylglucosamine.This compound can either be isomerized into a UDP-N-acetyl-D-mannosamine or undergo a reaction with phosphoenolpyruvic acid through UDP-N-acetylglucosamine 1-carboxyvinyltransferase releasing a phosphate and a UDP-N-Acetyl-alpha-D-glucosamine-enolpyruvate. UDP-N-acetyl-D-mannosamine undergoes a NAD dependent dehydrogenation through a UDP-N-acetyl-D-mannosamine dehydrogenase, releasing NADH, a hydrogen ion and a UDP-N-Acetyl-alpha-D-mannosaminuronate, This compound is then used in the production of enterobacterial common antigens. UDP-N-Acetyl-alpha-D-glucosamine-enolpyruvate is reduced through a NADPH dependent UDP-N-acetylenolpyruvoylglucosamine reductase, releasing a NADP and a UDP-N-acetyl-alpha-D-muramate. This compound is involved in the D-glutamine and D-glutamate metabolism.

Pathway: Amino Sugar and Nucleotide Sugar Metabolism III (SMP0435019)